One subsystem of AGORA 1.03 Bifidobacterium thermophilum RBL67, a genome-scale metabolic model of Bifidobacterium thermophilum RBL67: 23 reactions and 19 genes.

1. alcohol dehydrogenase (ethanol), EC 1.1.1.1, 1.1.1.71
   ethanol + NAD+ <=> acetaldehyde + H+ + NADH  (cytosol)
   Genes: g.31452.CDS.1203 or g.31452.CDS.1203

2. Aldehyde Dehydrogenase (Acetaldehyde, NAD), EC 1.2.1.3, 1.2.1.5
   acetaldehyde + H2O + NAD+ => acetate + 2 H+ + NADH  (cytosol)
   Genes: g.31452.CDS.1293

3. Acetyl Coenzyme A Synthetase, EC 6.2.1.1
   acetate + ATP + CoA => Acetyl-CoA + AMP + Diphosphate  (cytosol)

4. Enolase, EC 4.2.1.11
   D-Glycerate 2-phosphate <=> H2O + Phosphoenolpyruvate  (cytosol)
   Genes: 1254439.12.peg.817

5. Pyruvate Kinase, EC 2.7.1.40
   ADP + H+ + Phosphoenolpyruvate => ATP + pyruvate  (cytosol)
   Genes: g.31452.CDS.413

6. L-Lactate Dehydrogenase, EC 1.1.1.27
   (S)-lactate + NAD+ <=> H+ + NADH + pyruvate  (cytosol)
   Genes: g.31452.CDS.94 or g.31452.CDS.94

7. fructose-1-phosphate kinase, EC 2.7.1.56
   ATP + D-Fructose 1-phosphate => ADP + D-Fructose 1,6-bisphosphate + H+  (cytosol)
   Genes: g.31452.CDS.482

8. Fructose-Bisphosphate Aldolase, EC 4.1.2.13
   D-Fructose 1,6-bisphosphate <=> Dihydroxyacetone phosphate + Glyceraldehyde 3-phosphate  (cytosol)
   Genes: 1254439.12.peg.95

9. Triose-Phosphate Isomerase, EC 5.3.1.1
   Dihydroxyacetone phosphate <=> Glyceraldehyde 3-phosphate  (cytosol)
   Genes: 1254439.12.peg.1067

10. Glyceraldehyde-3-Phosphate Dehydrogenase, EC 1.2.1.12, 1.2.1.59
   Glyceraldehyde 3-phosphate + NAD+ + phosphate <=> 3-Phospho-D-glyceroyl phosphate + H+ + NADH  (cytosol)
   Genes: 1254439.12.peg.669

11. Acylphosphatase, EC 3.6.1.7
   3-Phospho-D-glyceroyl phosphate + H2O => 3-Phospho-D-glycerate + H+ + phosphate  (cytosol)
   Genes: g.31452.CDS.1361

12. Phosphoglycerate Kinase, EC 2.7.2.3
   3-Phospho-D-glycerate + ATP <=> 3-Phospho-D-glyceroyl phosphate + ADP  (cytosol)
   Genes: 1254439.12.peg.1068

13. Phosphoglycerate Mutase, EC 5.4.2.1, 5.4.2.11, 5.4.2.12
   D-Glycerate 2-phosphate <=> 3-Phospho-D-glycerate  (cytosol)
   Genes: 1254439.12.peg.1360

14. Polyphosphate glucokinase (EC 2.7.1.63)
   D-glucose + triphosphate(5-) => D-Glucose 6-phosphate + H+ + Diphosphate  (cytosol)
   Genes: 1254439.12.peg.1780

15. alpha-D-Glucose 6-phosphate ketol-isomerase, EC 5.1.3.15, 5.3.1.9
   D-Glucose 6-phosphate <=> beta-D-glucose 6-phosphate  (cytosol)
   Genes: g.31452.CDS.596

16. beta-D-Glucose 6-phosphate ketol-isomerase, EC 5.3.1.9
   beta-D-glucose 6-phosphate <=> D-Fructose 6-phosphate  (cytosol)
   Genes: g.31452.CDS.596

17. Phosphofructokinase, EC 2.7.1.11
   ATP + D-Fructose 6-phosphate => ADP + D-Fructose 1,6-bisphosphate + H+  (cytosol)

18. Glucose-6-Phosphate Isomerase, EC 5.3.1.9
   D-Glucose 6-phosphate <=> D-Fructose 6-phosphate  (cytosol)
   Genes: 1254439.12.peg.322

19. Phosphoglucomutase, EC 5.4.2.2, 5.4.2.5, 5.4.2.8
   D-Glucose 1-phosphate <=> D-Glucose 6-phosphate  (cytosol)
   Genes: g.31452.CDS.1057 or g.31452.CDS.787

20. Hexokinase (D-Glucose:ATP), EC 2.7.1.1, 2.7.1.2
   ATP + D-glucose => ADP + D-Glucose 6-phosphate + H+  (cytosol)

21. pyruvate dehydrogenase (dihydrolipoamide dehydrogenase)
   dihydrolipoamide + NAD+ => H+ + lipoamide + NADH  (cytosol)
   Genes: g.31452.CDS.1013

22. Phosphoenolpyruvate Carboxykinase (GTP)
   GTP + Oxaloacetate => CO2 + GDP + Phosphoenolpyruvate  (cytosol)
   Genes: g.31452.CDS.1237

23. Phosphofructokinase, EC 2.7.1.11, 2.7.1.144, 2.7.1.56
   ATP + D-Tagatose 6-phosphate => ADP + H+ + D-Tagatose 1,6-biphosphate  (cytosol)
   Genes: g.31452.CDS.482

Subsystem: Glycolysis/gluconeogenesis